Organism: Rattus norvegicus
Category: Metabolic

Summary
A triglyceride (TG, triacylglycerol, TAG, or triacylglyceride) is an ester derived from glycerol and three fatty acids. Triglycerides are the main constituents of body fat in humans and other animals, as well as vegetable fat. They are also present in the blood to enable the bidirectional transference of adipose fat and blood glucose from the liver, and are a major component of human skin oils (Wikipedia). De novo biosynthesis of triglycerides is also known as the phosphatidic acid pathway, and it is mainly associated with the liver and adipose tissue. All membrane-localized enzymes are coloured dark green in the image. First, dihydroxyacetone phosphate (or glycerone phosphate) from glycolysis is used by the cytosolic enzyme glycerol-3-phosphate dehydrogenase [NAD(+)] to synthesize sn-glycerol 3-phosphate. Second, the mitochondrial outer membrane enzyme glycerol-3-phosphate acyltransferase esterifies an acyl-group to the sn-1 position of sn-glycerol 3-phosphate to form 1-acyl-sn-glycerol 3-phosphate (lysophosphatidic acid or LPA). The next three steps are localized to the endoplasmic reticulum membrane. The enzyme 1-acyl-sn-glycerol-3-phosphate acyltransferase converts LPA into phosphatidic acid (1,2-diacyl-sn-glycerol 3-phosphate) by esterifying an acyl-group to the sn-2 position of the glycerol backbone. Next, magnesium-dependent phosphatidate phosphatase catalyzes the conversion of phosphatidic acid into diacylglycerol. Last, the enzyme diacylglycerol O-acyltransferase synthesizes triacylglycerol from diacylglycerol and a fatty acyl-CoA.

Proteins
Glycerol-3-phosphate dehydrogenase [NAD(+)] (Gpd1l, D3ZAP9); Glycerol-3-phosphate acyltransferase 2, mitochondrial (Gpat2, D3ZI76); 1-acylglycerol-3-phosphate O-acyltransferase 1; Lipin 2; Diacylglycerol O-acyltransferase 1 (Dgat1, Q9ERM3)

Metabolites
Anteisotridecanoyl-CoA; Coenzyme A; DG(i-22:0/13:0/0:0); Dihydroxyacetone phosphate; Glycerol 3-phosphate; Hydrogen Ion; Isodocosanoyl-CoA; LPA(i-22:0/0:0); NAD; NADH; PA(i-22:0/13:0); Phosphate; TG(i-22:0/13:0/a-13:0); Tridecanoyl-CoA; Water

Reactions
1. NADH + Dihydroxyacetone phosphate + Hydrogen Ion => NAD + Glycerol 3-phosphate; catalysed by Glycerol-3-phosphate dehydrogenase [NAD(+)], cytoplasmic (Gpd1l)
2. Isodocosanoyl-CoA + Glycerol 3-phosphate => Coenzyme A + LPA(i-22:0/0:0); catalysed by Glycerol-3-phosphate acyltransferase 2, mitochondrial (Gpat2)
3. Transport: LPA(i-22:0/0:0) [Mitochondrial Outer Membrane] => LPA(i-22:0/0:0) [Endoplasmic Reticulum Membrane]
4. LPA(i-22:0/0:0) + Tridecanoyl-CoA => Coenzyme A + PA(i-22:0/13:0); catalysed by 1-acylglycerol-3-phosphate O-acyltransferase 1
5. PA(i-22:0/13:0) + Water => DG(i-22:0/13:0/0:0) + Phosphate; catalysed by Lipin 2
6. Anteisotridecanoyl-CoA + DG(i-22:0/13:0/0:0) => Coenzyme A + TG(i-22:0/13:0/a-13:0); catalysed by Diacylglycerol O-acyltransferase (Dgat1)

Linked pathways
Glycolysis via Dihydroxyacetone phosphate

Pathway: De Novo Triacylglycerol Biosynthesis TG(i-22:0/13:0/a-13:0) (SMP0107804, PW108845)